Tryptophan metabolism in Mus musculus
Subsystem of Mus musculus (SchroederLabWSU/ecMMU1868-TPS), a genome-scale metabolic model of Mus musculus. It holds 101 reactions and 46 genes.

- 2 Acetyl Coenzyme A [mitochondrion] + 0.000219595 prot_A0A0G2JER1 [cytoplasm] + 0.00405221 prot_Q8BMS1 [cytoplasm] → Acetoacetyl Coenzyme A [mitochondrion] + CoA [mitochondrion]. Acetyl CoA C acetyltransferase  mitochondrial (EC 2.3.1.9), encoded by Hadha and Hadhb.
- Acetoacetyl Coenzyme A [mitochondrion] + H+ [mitochondrion] + NADH [mitochondrion] + 1.87659 prot_A2AFQ2 [cytoplasm] → (S)-3-Hydroxybutanoyl Coenzyme A [mitochondrion] + NAD+ [mitochondrion]. 3-Hydroxybutanoyl-CoA:NAD+ oxidoreductase, mitochondria (EC 1.1.1.35), encoded by Hsd17b10.
- (S)-3-Hydroxybutanoyl Coenzyme A [mitochondrion] + 1.36185 prot_A0A0R4J023 [cytoplasm] → Crotonoyl Coenzyme A [mitochondrion] + H2O [mitochondrion]. 3-Hydroxybutanoyl-CoA hydro-lyase, mitochondria (EC 4.2.1.150, 4.2.1.17, 4.2.1.55), encoded by Auh.
- Crotonoyl Coenzyme A [mitochondrion] + H2O [mitochondrion] + 1.36185 prot_A0A0R4J023 [cytoplasm] → (S)-3-Hydroxybutanoyl Coenzyme A [mitochondrion]. 3-Hydroxybutanoyl-CoA hydro-lyase, mitochondria (reversible) (EC 4.2.1.150, 4.2.1.17, 4.2.1.55), encoded by Auh.
- (S)-3-Hydroxybutanoyl Coenzyme A [mitochondrion] + 0.000219595 prot_A0A0G2JER1 [cytoplasm] + 0.00405221 prot_Q8BMS1 [cytoplasm] → Crotonoyl Coenzyme A [mitochondrion] + H2O [mitochondrion]. 3-Hydroxybutanoyl-CoA hydro-lyase, mitochondria (EC 4.2.1.150, 4.2.1.17, 4.2.1.55), encoded by Hadha and Hadhb.
- Crotonoyl Coenzyme A [mitochondrion] + H2O [mitochondrion] + 0.000219595 prot_A0A0G2JER1 [cytoplasm] + 0.00405221 prot_Q8BMS1 [cytoplasm] → (S)-3-Hydroxybutanoyl Coenzyme A [mitochondrion]. 3-Hydroxybutanoyl-CoA hydro-lyase, mitochondria (reversible) (EC 4.2.1.150, 4.2.1.17, 4.2.1.55), encoded by Hadha and Hadhb.
- (S)-3-Hydroxybutanoyl Coenzyme A [mitochondrion] + 0.00154275 prot_Q8BH95 [cytoplasm] → Crotonoyl Coenzyme A [mitochondrion] + H2O [mitochondrion]. 3-Hydroxybutanoyl-CoA hydro-lyase, mitochondria (EC 4.2.1.150, 4.2.1.17, 4.2.1.55), encoded by Echs1.
- Crotonoyl Coenzyme A [mitochondrion] + H2O [mitochondrion] + 0.00154275 prot_Q8BH95 [cytoplasm] → (S)-3-Hydroxybutanoyl Coenzyme A [mitochondrion]. 3-Hydroxybutanoyl-CoA hydro-lyase, mitochondria (reversible) (EC 4.2.1.150, 4.2.1.17, 4.2.1.55), encoded by Echs1.
- (S)-3-Hydroxybutanoyl Coenzyme A [mitochondrion] + NAD+ [mitochondrion] + 1.87659 prot_A2AFQ2 [cytoplasm] → Acetoacetyl Coenzyme A [mitochondrion] + H+ [mitochondrion] + NADH [mitochondrion]. 3-Hydroxybutanoyl-CoA:NAD+ oxidoreductase, mitochondria (reversible) (EC 1.1.1.35), encoded by Hsd17b10.
- Acetoacetyl Coenzyme A [mitochondrion] + H+ [mitochondrion] + NADH [mitochondrion] + 0.00526876 prot_Q61425 [cytoplasm] → (S)-3-Hydroxybutanoyl Coenzyme A [mitochondrion] + NAD+ [mitochondrion]. 3-Hydroxybutanoyl-CoA:NAD+ oxidoreductase, mitochondria (EC 1.1.1.35), encoded by Hadh.
- (S)-3-Hydroxybutanoyl Coenzyme A [mitochondrion] + NAD+ [mitochondrion] + 0.00526876 prot_Q61425 [cytoplasm] → Acetoacetyl Coenzyme A [mitochondrion] + H+ [mitochondrion] + NADH [mitochondrion]. 3-Hydroxybutanoyl-CoA:NAD+ oxidoreductase, mitochondria (reversible) (EC 1.1.1.35), encoded by Hadh.
- Acetoacetyl Coenzyme A [mitochondrion] + H+ [mitochondrion] + NADH [mitochondrion] + 0.000219595 prot_A0A0G2JER1 [cytoplasm] + 0.00405221 prot_Q8BMS1 [cytoplasm] → (S)-3-Hydroxybutanoyl Coenzyme A [mitochondrion] + NAD+ [mitochondrion]. 3-Hydroxybutanoyl-CoA:NAD+ oxidoreductase, mitochondria (EC 1.1.1.35), encoded by Hadha and Hadhb.
- (S)-3-Hydroxybutanoyl Coenzyme A [mitochondrion] + NAD+ [mitochondrion] + 0.000219595 prot_A0A0G2JER1 [cytoplasm] + 0.00405221 prot_Q8BMS1 [cytoplasm] → Acetoacetyl Coenzyme A [mitochondrion] + H+ [mitochondrion] + NADH [mitochondrion]. 3-Hydroxybutanoyl-CoA:NAD+ oxidoreductase, mitochondria (reversible) (EC 1.1.1.35), encoded by Hadha and Hadhb.
- 2 Acetyl Coenzyme A [mitochondrion] + 0.0138278 prot_Q3TQP7 [cytoplasm] → Acetoacetyl Coenzyme A [mitochondrion] + CoA [mitochondrion]. Acetyl CoA C acetyltransferase  mitochondrial (EC 2.3.1.9), encoded by Acat1.
- H2O [mitochondrion] + Indol-3-Ylacetaldehyde [mitochondrion] + NAD+ [mitochondrion] + 0.236844 prot_Q9CZS1 [cytoplasm] → 2 H+ [mitochondrion] + Indole-3-Acetate [mitochondrion] + NADH [mitochondrion]. Aldehyde dehydrogenase  indole 3 acetaldehyde  NAD   mitochondrial (EC 1.2.1.3), encoded by Aldh1b1.
- H2O [mitochondrion] + Indol-3-Ylacetaldehyde [mitochondrion] + NAD+ [mitochondrion] + 0.169926 prot_Q6P9Q7 [cytoplasm] → 2 H+ [mitochondrion] + Indole-3-Acetate [mitochondrion] + NADH [mitochondrion]. Aldehyde dehydrogenase  indole 3 acetaldehyde  NAD   mitochondrial (EC 1.2.1.3), encoded by Aldh4a1.
- H2O [mitochondrion] + Indol-3-Ylacetaldehyde [mitochondrion] + NAD+ [mitochondrion] + 0.170678 prot_A0A0G2JF60 [cytoplasm] → 2 H+ [mitochondrion] + Indole-3-Acetate [mitochondrion] + NADH [mitochondrion]. Aldehyde dehydrogenase  indole 3 acetaldehyde  NAD   mitochondrial (EC 1.2.1.3), encoded by Aldh2.
- FAD [mitochondrion] + Glutaryl Coenzyme A [mitochondrion] + H+ [mitochondrion] + 0.962898 prot_A0A0A0MQ68 [cytoplasm] → Crotonoyl Coenzyme A [mitochondrion] + CO2 [mitochondrion] + FADH2 [mitochondrion]. Glutaryl-CoA dehydrogenase (mitochondria) (EC 1.3.8.6, 1.3.99.7), encoded by Gcdh.
- H+ + 0.486477 prot_O35958 + L-Tryptophan → CO2 + Tryptamine in the cytoplasm. L-Tryptophan decarboxy-lyase (EC 4.1.1.28), encoded by Ddc.
- H2O + Oxygen + 0.296567 prot_E9Q3X6 + Tryptamine → Hydrogen Peroxide + Indol-3-Ylacetaldehyde + Ammonium in the cytoplasm. Tryptamine:oxygen oxidoreductase(deaminating)(flavin-containing) (EC 1.4.3.21, 1.4.3.22, 1.4.3.4, 1.4.3.5, 1.4.3.6, 1.5.3.17), encoded by Maob.
- H2O + Indol-3-Ylacetaldehyde + NAD+ + 3.15208 prot_P24549 → 2 H+ + Indole-3-Acetate + NADH in the cytoplasm. Aldehyde dehydrogenase (indole-3-acetaldehyde, NAD) (EC 1.2.1.3), encoded by Aldh1a1.
- H2O + Indol-3-Ylacetaldehyde + NAD+ + 3.27697 prot_Q62148 → 2 H+ + Indole-3-Acetate + NADH in the cytoplasm. Aldehyde dehydrogenase (indole-3-acetaldehyde, NAD) (EC 1.2.1.3), encoded by Aldh1a2.
- H2O + Indol-3-Ylacetaldehyde + NAD+ + 0.0135648 prot_E9Q1G1 → 2 H+ + Indole-3-Acetate + NADH in the cytoplasm. Aldehyde dehydrogenase (indole-3-acetaldehyde, NAD) (EC 1.2.1.3), encoded by Aldh7a1.
- H2O + Indol-3-Ylacetaldehyde + NAD+ + 0.2203 prot_A7VL18 → 2 H+ + Indole-3-Acetate + NADH in the cytoplasm. Aldehyde dehydrogenase (indole-3-acetaldehyde, NAD) (EC 1.2.1.3), encoded by Aldh9a1.
- H2O + Indol-3-Ylacetaldehyde + NAD+ + 5.12172 prot_B1ATI0 → 2 H+ + Indole-3-Acetate + NADH in the cytoplasm. Aldehyde dehydrogenase (indole-3-acetaldehyde, NAD) (EC 1.2.1.3), encoded by Aldh3a2.
- H2O + Oxygen + 6.26223 prot_A0A0N4SUP5 + Tryptamine → Hydrogen Peroxide + Indol-3-Ylacetaldehyde + Ammonium in the cytoplasm. Tryptamine:oxygen oxidoreductase(deaminating)(flavin-containing) (EC 1.4.3.21, 1.4.3.22, 1.4.3.4, 1.4.3.5, 1.4.3.6, 1.5.3.17), encoded by Aoc1.
- H2O + Oxygen + 14.4831 prot_Q3TPD9 + Tryptamine → Hydrogen Peroxide + Indol-3-Ylacetaldehyde + Ammonium in the cytoplasm. Tryptamine:oxygen oxidoreductase(deaminating)(flavin-containing) (EC 1.4.3.21, 1.4.3.22, 1.4.3.4, 1.4.3.5, 1.4.3.6, 1.5.3.17), encoded by Maoa.
- H2O + Oxygen + 2.7442 prot_A2A4I9 + Tryptamine → Hydrogen Peroxide + Indol-3-Ylacetaldehyde + Ammonium in the cytoplasm. Tryptamine:oxygen oxidoreductase(deaminating)(flavin-containing) (EC 1.4.3.21, 1.4.3.22, 1.4.3.4, 1.4.3.5, 1.4.3.6, 1.5.3.17), encoded by Aoc2.
- Oxygen + 2.83538 prot_P17532 + 5,6,7,8-Tetrahydrobiopterin + L-Tryptophan → 5-Hydroxy-L-Tryptophan + 4A-Hydroxytetrahydrobiopterin in the cytoplasm. L-Tryptophan,tetrahydrobiopterin:oxygen oxidoreductase (5-hydroxylating), encoded by Tph1.
- 5-Hydroxy-L-Tryptophan + H+ + 6.60738 prot_O35958 → CO2 + Serotonin in the cytoplasm. 5-Hydroxy-L-tryptophan decarboxy-lyase (EC 4.1.1.28), encoded by Ddc.
- H2O + Oxygen + 19.7649 prot_Q3TPD9 + Serotonin → (5-Hydroxyindol-3-Yl)Acetaldehyde + Hydrogen Peroxide + Ammonium in the cytoplasm. 5-Hydroxytryptamine:oxygen oxidoreductase(deaminating)(flavin-containing) (EC 1.4.3.21, 1.4.3.22, 1.4.3.4), encoded by Maoa.
- (5-Hydroxyindol-3-Yl)Acetaldehyde + H2O + Oxygen + 1.91106 prot_O54754 → 5-Hydroxyindoleacetate + Hydrogen Peroxide + H+ in the cytoplasm. 5-Hydroxyindoleacetaldehyde:oxygen oxidoreductase (EC 1.2.3.1), encoded by Aox1.
- 5-Hydroxyindoleacetate + 2 H+ + NADH + 5.36521 prot_B1ATI0 → (5-Hydroxyindol-3-Yl)Acetaldehyde + H2O + NAD+ in the cytoplasm. 5-Hydroxyindoleacetaldehyde:NAD+ oxidoreductase (reversible) (EC 1.2.1.3), encoded by Aldh3a2.
- (5-Hydroxyindol-3-Yl)Acetaldehyde + H2O + NAD+ + 5.12172 prot_B1ATI0 → 5-Hydroxyindoleacetate + 2 H+ + NADH in the cytoplasm. 5-Hydroxyindoleacetaldehyde:NAD+ oxidoreductase (EC 1.2.1.3), encoded by Aldh3a2.
- 5-Hydroxyindoleacetate + 2 H+ + NADH + 0.123625 prot_A0A0G2JF60 → (5-Hydroxyindol-3-Yl)Acetaldehyde + H2O + NAD+ in the cytoplasm. 5-Hydroxyindoleacetaldehyde:NAD+ oxidoreductase (reversible) (EC 1.2.1.3), encoded by Aldh2.
- (5-Hydroxyindol-3-Yl)Acetaldehyde + H2O + NAD+ + 0.168371 prot_A0A0G2JF60 → 5-Hydroxyindoleacetate + 2 H+ + NADH in the cytoplasm. 5-Hydroxyindoleacetaldehyde:NAD+ oxidoreductase (EC 1.2.1.3), encoded by Aldh2.
- 5-Hydroxyindoleacetate + 2 H+ + NADH + 0.236844 prot_Q9CZS1 → (5-Hydroxyindol-3-Yl)Acetaldehyde + H2O + NAD+ in the cytoplasm. 5-Hydroxyindoleacetaldehyde:NAD+ oxidoreductase (reversible) (EC 1.2.1.3), encoded by Aldh1b1.
- (5-Hydroxyindol-3-Yl)Acetaldehyde + H2O + NAD+ + 0.236844 prot_Q9CZS1 → 5-Hydroxyindoleacetate + 2 H+ + NADH in the cytoplasm. 5-Hydroxyindoleacetaldehyde:NAD+ oxidoreductase (EC 1.2.1.3), encoded by Aldh1b1.
- 5-Hydroxyindoleacetate + 2 H+ + NADH + 0.2203 prot_A7VL18 → (5-Hydroxyindol-3-Yl)Acetaldehyde + H2O + NAD+ in the cytoplasm. 5-Hydroxyindoleacetaldehyde:NAD+ oxidoreductase (reversible) (EC 1.2.1.3), encoded by Aldh9a1.
- (5-Hydroxyindol-3-Yl)Acetaldehyde + H2O + NAD+ + 0.2203 prot_A7VL18 → 5-Hydroxyindoleacetate + 2 H+ + NADH in the cytoplasm. 5-Hydroxyindoleacetaldehyde:NAD+ oxidoreductase (EC 1.2.1.3), encoded by Aldh9a1.
- 5-Hydroxyindoleacetate + 2 H+ + NADH + 0.0135648 prot_E9Q1G1 → (5-Hydroxyindol-3-Yl)Acetaldehyde + H2O + NAD+ in the cytoplasm. 5-Hydroxyindoleacetaldehyde:NAD+ oxidoreductase (reversible) (EC 1.2.1.3), encoded by Aldh7a1.
- (5-Hydroxyindol-3-Yl)Acetaldehyde + H2O + NAD+ + 0.0135648 prot_E9Q1G1 → 5-Hydroxyindoleacetate + 2 H+ + NADH in the cytoplasm. 5-Hydroxyindoleacetaldehyde:NAD+ oxidoreductase (EC 1.2.1.3), encoded by Aldh7a1.
- (5-Hydroxyindol-3-Yl)Acetaldehyde + H+ + NADPH + 0.910841 prot_standard → 5-Hydroxytryptophol + NADP+ in the cytoplasm. Alcohol Dehydrogenase (reversible), no gene assigned.
- 5-Hydroxytryptophol + NADP+ + 0.910841 prot_standard → (5-Hydroxyindol-3-Yl)Acetaldehyde + H+ + NADPH in the cytoplasm. Alcohol Dehydrogenase, no gene assigned.
- 5-Hydroxytryptophol + S-Adenosyl-L-Methionine + 0.910841 prot_standard → 5-Methoxytryptophol + S-Adenosyl-L-Homocysteine + H+ in the cytoplasm. Catechol O-Methyltransferase, no gene assigned.
- H2O + Oxygen + 0.349241 prot_E9Q3X6 + Serotonin → (5-Hydroxyindol-3-Yl)Acetaldehyde + Hydrogen Peroxide + Ammonium in the cytoplasm. 5-Hydroxytryptamine:oxygen oxidoreductase(deaminating)(flavin-containing) (EC 1.4.3.21, 1.4.3.22, 1.4.3.4), encoded by Maob.
- Acetyl Coenzyme A + 80.7284 prot_F2Z3V1 + Serotonin → N-Acetylserotonin + CoA + H+ in the cytoplasm. Acetyl-CoA:aralkylamine N-acetyltransferase (EC 2.3.1.87), encoded by Aanat.
- N-Acetylserotonin + S-Adenosyl-L-Methionine + 2.42538 prot_A0A0R4J285 → S-Adenosyl-L-Homocysteine + H+ + Melatonin in the cytoplasm. S-Adenosyl-L-homocysteine:N-acetylserotonin O-methyltransferase (EC 2.1.1.4), encoded by Asmt.
- Melatonin + Oxygen + 4925.42 prot_D3YXV1 → Formyl-N-Acetyl-5-Methoxykynurenamine in the cytoplasm. Melatonin:oxygen 2,3-dioxygenase (indole-decyclizing) (EC 1.13.11.52), encoded by Ido1.
- H+ + Melatonin + NADPH + Oxygen + 0.126443 prot_Q64458 → 6-Hydroxymelatonin + H2O + NADP+ in the cytoplasm. Melatonin:NADP oxidoreductase, encoded by Cyp2c29.
- 6-Hydroxymelatonin + H2O + NADP+ + 0.134418 prot_Q05A20 → H+ + Melatonin + NADPH + Oxygen in the cytoplasm. RE2426 (reversible) (EC 1.14.14.1), encoded by Cyp1a1.
- H+ + Melatonin + NADPH + Oxygen + 0.134418 prot_Q05A20 → 6-Hydroxymelatonin + H2O + NADP+ in the cytoplasm. Melatonin:NADP oxidoreductase, encoded by Cyp1a1.
- H+ + Melatonin + NADPH + Oxygen + 46.7656 prot_Q8BRY0 → 6-Hydroxymelatonin + H2O + NADP+ in the cytoplasm. Melatonin:NADP oxidoreductase, encoded by Cyp1b1.
- H+ + Melatonin + NADPH + Oxygen + 0.132044 prot_B6VGH4 → 6-Hydroxymelatonin + H2O + NADP+ in the cytoplasm. Melatonin:NADP oxidoreductase, encoded by Cyp1a2.
- H+ + Melatonin + NADPH + Oxygen + 0.134418 prot_Q05A20 → 6-Hydroxymelatonin + H2O + NADP+ in the cytoplasm. RE2426 (EC 1.14.14.1), encoded by Cyp1a1.
- 4 H+ + 3 Melatonin + 4 Superoxide + 0.910841 prot_standard → 3 Formyl-N-Acetyl-5-Methoxykynurenamine + 2 H2O in the cytoplasm. RE2439, no gene assigned.
- Oxygen + 3.08477 prot_Q8CGV2 + 5,6,7,8-Tetrahydrobiopterin + L-Tryptophan → 5-Hydroxy-L-Tryptophan + 4A-Hydroxytetrahydrobiopterin in the cytoplasm. L-Tryptophan,tetrahydrobiopterin:oxygen oxidoreductase (5-hydroxylating), encoded by Tph2.
- Oxygen + 0.75797 prot_C5NSA7 + L-Tryptophan → N-Formyl-L-Kynurenine in the cytoplasm. L Tryptophanoxygen 2 3 oxidoreductase  decyclizing (EC 1.13.11.11, 1.13.11.52), encoded by Tdo2.
- N-Formyl-L-Kynurenine + H2O + 4.41063 prot_B1AQL0 → L-Kynurenine + Formate + H+ in the cytoplasm. N Formyl L kynurenine amidohydrolase (EC 3.5.1.9), encoded by Afmid.
- L-Kynurenine + H2O + 54.6677 prot_Q8R0F7 → L-Alanine + Anthranilate + H+ in the cytoplasm. Kynureninase (EC 3.7.1.3), encoded by Kynu.
- Anthranilate + Formate + H+ + 4.72119 prot_B1AQL0 → H2O + N-Formylanthranilate in the cytoplasm. N-Formylanthranilate amidohydrolase Tryptophan metabolism EC:3.5.1.9 (reversible), encoded by Afmid.
- H2O + N-Formylanthranilate + 10.0512 prot_B1AQL0 → Anthranilate + Formate + H+ in the cytoplasm. N-Formylanthranilate amidohydrolase Tryptophan metabolism EC:3.5.1.9, encoded by Afmid.
- L-Kynurenine + H+ + NADPH + Oxygen + 0.101505 prot_Q3V0K6 → H2O + 3-Hydroxy-L-Kynurenine + NADP+ in the cytoplasm. Kynurenine 3 monooxygenase (EC 1.14.13.9), encoded by Kmo.
- 2-Oxoglutarate + 3-Hydroxy-L-Kynurenine + 25.3585 prot_Q3UNS8 → 4-(2-Amino-3-Hydroxyphenyl)-2,4-Dioxobutanoate + L-Glutamate in the cytoplasm. 3-Hydroxy-L-kynurenine:2-oxoglutarate aminotransferase (EC 2.6.1.7), encoded by Aadat.
- 4-(2-Amino-3-Hydroxyphenyl)-2,4-Dioxobutanoate + 0.910841 prot_standard → Xanthurenic Acid + H2O in the cytoplasm. Spontaneous reaction, no gene assigned.
- Xanthurenic Acid + L-Glutamate + H2O + 3.03322 prot_A2AQY9 → 2-Oxoglutarate + 3-Hydroxy-L-Kynurenine in the cytoplasm. Kynurenine-Oxoglutarate Transaminase (reversible), encoded by Kyat1.
- 2-Oxoadipate [mitochondrion] + 2-Oxoglutarate [cytoplasm] + 17.2077 prot_B6CI26 [cytoplasm] → 2-Oxoadipate [cytoplasm] + 2-Oxoglutarate [mitochondrion]. 2-oxoadipate shuttle (cytosol/mitochondria) (reversible), encoded by Slc25a21.
- 2-Oxoadipate [cytoplasm] + 2-Oxoglutarate [mitochondrion] + 17.2077 prot_B6CI26 [cytoplasm] → 2-Oxoadipate [mitochondrion] + 2-Oxoglutarate [cytoplasm]. 2-oxoadipate shuttle (cytosol/mitochondria), encoded by Slc25a21.
- 2-Oxoglutarate + 3-Hydroxy-L-Kynurenine + 4.5271 prot_A2AQY9 → 4-(2-Amino-3-Hydroxyphenyl)-2,4-Dioxobutanoate + L-Glutamate in the cytoplasm. 3-Hydroxy-L-kynurenine:2-oxoglutarate aminotransferase (EC 2.6.1.7), encoded by Kyat1.
- L-Glutamate + H2O + Kynurenic Acid + 3.03322 prot_A2AQY9 → L-Kynurenine + 2-Oxoglutarate in the cytoplasm. Kynurenine-Oxoglutarate Transaminase (reversible), encoded by Kyat1.
- L-Kynurenine + 2-Oxoglutarate + 5.84348 prot_Q3UNS8 → 4-(2-Aminophenyl)-2,4-Dioxobutanoate + L-Glutamate in the cytoplasm. L-Kynurenine:2-oxoglutarate aminotransferase (EC 2.6.1.7), encoded by Aadat.
- 4-(2-Aminophenyl)-2,4-Dioxobutanoate + 0.910841 prot_standard → H2O + Kynurenic Acid in the cytoplasm. 4-(2-Aminophenyl)-2,4-dioxobutanoate dehydratase, no gene assigned.
- L-Kynurenine + 2-Oxoglutarate + 2.9019 prot_A2AQY9 → 4-(2-Aminophenyl)-2,4-Dioxobutanoate + L-Glutamate in the cytoplasm. L-Kynurenine:2-oxoglutarate aminotransferase (EC 2.6.1.7), encoded by Kyat1.
- L-Kynurenine + 2-Oxoglutarate + 2.9019 prot_A2AQY9 → L-Glutamate + H2O + Kynurenic Acid in the cytoplasm. Kynurenine-Oxoglutarate Transaminase, encoded by Kyat1.
- 2-Oxoglutarate + 3-Hydroxy-L-Kynurenine + 4.5271 prot_A2AQY9 → Xanthurenic Acid + L-Glutamate + H2O in the cytoplasm. Kynurenine-Oxoglutarate Transaminase, encoded by Kyat1.
- Xanthurenic Acid + H2O + 0.910841 prot_standard → 4-(2-Amino-3-Hydroxyphenyl)-2,4-Dioxobutanoate in the cytoplasm. Spontaneous reaction (reversible), no gene assigned.
- H2O + 3-Hydroxy-L-Kynurenine + 47.5449 prot_Q8R0F7 → 3-Hydroxyanthranilate + L-Alanine in the cytoplasm. 3 Hydroxy L kynurenine hydrolase (EC 3.7.1.3), encoded by Kynu.
- 3-Hydroxyanthranilate + Oxygen + 132.934 prot_A0A3Q4EBW1 → Cis,Cis-2-Amino-3-(3-Oxoprop-1-Enyl)But-2-Enedioate + H+ in the cytoplasm. 3 hydroxyanthranilate 3 4 dioxygenase (EC 1.13.11.6), encoded by Haao.
- Cis,Cis-2-Amino-3-(3-Oxoprop-1-Enyl)But-2-Enedioate + H+ + 2.95444 prot_Q3TNK0 → 2-Aminomuconate 6-Semialdehyde + CO2 in the cytoplasm. Picolinic acid decarboxylase (EC 4.1.1.45), encoded by Acmsd.
- 2-Aminomuconate 6-Semialdehyde + H2O + NAD+ + 0.910841 prot_standard → 2-Aminomuconate + 2 H+ + NADH in the cytoplasm. Aminomuconate-semialdehyde dehydrogenase (EC 1.2.1.32), no gene assigned.
- 2-Aminomuconate + 2 H+ + NADH + 0.910841 prot_standard → 2-Aminomuconate 6-Semialdehyde + H2O + NAD+ in the cytoplasm. Aminomuconate-semialdehyde dehydrogenase (reversible) (EC 1.2.1.32), no gene assigned.
- 2-Aminomuconate 6-Semialdehyde + 0.910841 prot_standard → Picolinic Acid + H2O + H+ in the cytoplasm. RE0549, no gene assigned.
- Picolinic Acid + H2O + H+ + 0.910841 prot_standard → 2-Aminomuconate 6-Semialdehyde in the cytoplasm. RE0549 (reversible), no gene assigned.
- 2-Aminomuconate + H2O + H+ + NADPH + 0.910841 prot_standard → 2-Oxoadipate + NADP+ + Ammonium in the cytoplasm. 2-aminomuconate reductase (EC 1.5.1.-), no gene assigned.
- Cis,Cis-2-Amino-3-(3-Oxoprop-1-Enyl)But-2-Enedioate + 0.910841 prot_standard → H2O + H+ + Quinolinic Acid in the cytoplasm. Quinolinate Synthase  Eukaryotic, no gene assigned.
- N-Formyl-L-Kynurenine + H2O + 37.3404 prot_Q8R0F7 → L-Alanine + H+ + N-Formylanthranilate in the cytoplasm. L-Formylkynurenine hydrolase (EC 3.7.1.3), encoded by Kynu.
- Oxygen + 1.19122 prot_B1AC39 + L-Tryptophan → N-Formyl-L-Kynurenine in the cytoplasm. L Tryptophanoxygen 2 3 oxidoreductase  decyclizing (EC 1.13.11.11, 1.13.11.52), encoded by Ido2.
- Oxygen + 0.820903 prot_D3YXV1 + L-Tryptophan → N-Formyl-L-Kynurenine in the cytoplasm. L Tryptophanoxygen 2 3 oxidoreductase  decyclizing (EC 1.13.11.11, 1.13.11.52), encoded by Ido1.
- Glutaryl Coenzyme A [mitochondrion] + H+ [mitochondrion] + 0.962898 prot_A0A0A0MQ68 [cytoplasm] + Ubiquinone-10 [mitochondrion] → Crotonoyl Coenzyme A [mitochondrion] + CO2 [mitochondrion] + Ubiquinol-10 [mitochondrion]. Glutaryl Coenzyme A: (Acceptor) 2, 3-Oxidoreductase (Decarboxylating), encoded by Gcdh.
- 2 Acetyl Coenzyme A + 2.36963 prot_Q8R4V3 → Acetoacetyl Coenzyme A + CoA in the cytoplasm. Acetyl-CoA C-acetyltransferase (EC 2.3.1.9), encoded by Acat3.
- Acetoacetyl Coenzyme A + CoA + 1.95852 prot_Q8R4V3 → 2 Acetyl Coenzyme A in the cytoplasm. Acetyl-CoA C-acetyltransferase (reversible) (EC 2.3.1.9), encoded by Acat3.
- 2 Acetyl Coenzyme A + 0.0127463 prot_Q8CAY6 → Acetoacetyl Coenzyme A + CoA in the cytoplasm. Acetyl-CoA C-acetyltransferase (EC 2.3.1.9), encoded by Acat2.
- Acetoacetyl Coenzyme A + CoA + 0.0127463 prot_Q8CAY6 → 2 Acetyl Coenzyme A in the cytoplasm. Acetyl-CoA C-acetyltransferase (reversible) (EC 2.3.1.9), encoded by Acat2.
- (S)-3-Hydroxybutanoyl Coenzyme A [peroxisome] + 0.00205169 prot_O35459 [cytoplasm] → Crotonoyl Coenzyme A [peroxisome] + H2O [peroxisome]. (S)-3-Hydroxybutanoyl-CoA hydro-lyase (EC 4.2.1.150, 4.2.1.17, 4.2.1.55), encoded by Ech1.
- Crotonoyl Coenzyme A [peroxisome] + H2O [peroxisome] + 0.00205169 prot_O35459 [cytoplasm] → (S)-3-Hydroxybutanoyl Coenzyme A [peroxisome]. (S)-3-Hydroxybutanoyl-CoA hydro-lyase (reversible) (EC 4.2.1.150, 4.2.1.17, 4.2.1.55), encoded by Ech1.
- (S)-3-Hydroxybutanoyl Coenzyme A [peroxisome] + 0.00182067 prot_Q9R0Z4 [cytoplasm] → Crotonoyl Coenzyme A [peroxisome] + H2O [peroxisome]. (S)-3-Hydroxybutanoyl-CoA hydro-lyase (EC 4.2.1.150, 4.2.1.17, 4.2.1.55), encoded by Ehhadh.
- Crotonoyl Coenzyme A [peroxisome] + H2O [peroxisome] + 0.00182067 prot_Q9R0Z4 [cytoplasm] → (S)-3-Hydroxybutanoyl Coenzyme A [peroxisome]. (S)-3-Hydroxybutanoyl-CoA hydro-lyase (reversible) (EC 4.2.1.150, 4.2.1.17, 4.2.1.55), encoded by Ehhadh.
- (S)-3-Hydroxybutanoyl Coenzyme A [peroxisome] + NAD+ [peroxisome] + 0.137958 prot_Q9R0Z4 [cytoplasm] → Acetoacetyl Coenzyme A [peroxisome] + H+ [peroxisome] + NADH [peroxisome]. (S)-3-Hydroxybutanoyl-CoA:NAD oxidoreductase (reversible) (EC 1.1.1.35), encoded by Ehhadh.
- Acetoacetyl Coenzyme A [peroxisome] + H+ [peroxisome] + NADH [peroxisome] + 0.0519294 prot_Q9R0Z4 [cytoplasm] → (S)-3-Hydroxybutanoyl Coenzyme A [peroxisome] + NAD+ [peroxisome]. (S)-3-Hydroxybutanoyl-CoA:NAD oxidoreductase (EC 1.1.1.35), encoded by Ehhadh.
- (S)-3-Hydroxybutanoyl Coenzyme A [peroxisome] + NAD+ [peroxisome] + 0.112645 prot_P51660 [cytoplasm] → Acetoacetyl Coenzyme A [peroxisome] + H+ [peroxisome] + NADH [peroxisome]. (S)-3-Hydroxybutanoyl-CoA:NAD oxidoreductase (reversible) (EC 1.1.1.35), encoded by Hsd17b4.
- Acetoacetyl Coenzyme A [peroxisome] + H+ [peroxisome] + NADH [peroxisome] + 0.112645 prot_P51660 [cytoplasm] → (S)-3-Hydroxybutanoyl Coenzyme A [peroxisome] + NAD+ [peroxisome]. (S)-3-Hydroxybutanoyl-CoA:NAD oxidoreductase (EC 1.1.1.35), encoded by Hsd17b4.